A KEGG organism pathway
Organism: Sinorhizobium meliloti 1021 (Prokaryotes > Bacteria > Alphaproteobacteria > Sinorhizobium)
Projected from a reference pathway through KEGG orthologs, so not all of it need apply to this organism.

Reaction sequence 1:
1) L-Serine => O-Acetyl-L-serine. L-Serine + Acetyl-CoA <=> O-Acetyl-L-serine + CoA (R00586, EC 2.3.1.30). Catalysed by serine O-acetyltransferase: cysE (SMc02113).
2) O-Acetyl-L-serine + Hydrogen sulfide => L-Cysteine. O-Acetyl-L-serine + Hydrogen sulfide <=> L-Cysteine + Acetate (R00897, EC 2.5.1.47). Catalysed by cysteine synthase: cysK1 (SMc00421), cysK2 (SMc01174).

Reaction sequence 2:
1) Sulfate <=> Adenylyl sulfate. ATP + Sulfate <=> Diphosphate + Adenylyl sulfate (R00529, EC 2.7.7.4). Catalysed by bifunctional enzyme CysN/CysC: nodQ2 (SM_b21224), nodQ1 (SMa0857); sulfate adenylyltransferase subunit 1: cysN (SMc00090); sulfate adenylyltransferase subunit 2: nodP2 (SM_b21223), nodP1 (SMa0855), cysD (SMc00091).
2) Adenylyl sulfate => 3'-Phosphoadenylyl sulfate. ATP + Adenylyl sulfate <=> ADP + 3'-Phosphoadenylyl sulfate (R00509, EC 2.7.1.25). Catalysed by bifunctional enzyme CysN/CysC: nodQ2, nodQ1.
3) 3'-Phosphoadenylyl sulfate => Sulfite. Thioredoxin + 3'-Phosphoadenylyl sulfate <=> Thioredoxin disulfide + Sulfite + Adenosine 3',5'-bisphosphate (R02021, EC 1.8.4.8). Catalysed by phosphoadenosine phosphosulfate reductase: cysH (SMc00092).
4) Sulfite <=> Hydrogen sulfide. Hydrogen sulfide + 3 NADP+ + 3 H2O <=> Sulfite + 3 NADPH + 3 H+ (R00858, EC 1.8.1.2). Catalysed by sulfite reductase (NADPH) hemoprotein beta-component: cysI (SMc02124).

Further reactions:
* 3-(Methylthio)propanoyl-CoA => 3-(Methylthio)acryloyl-CoA. 3-(Methylthio)propanoyl-CoA + Acceptor <=> 3-(Methylthio)acryloyl-CoA + Reduced acceptor (R11130, EC 1.3.99.41). Catalysed by 3-(methylsulfanyl)propanoyl-CoA dehydrogenase: SMc00977, SMc02229.
* Thiosulfate => Sulfate. Thiosulfate + 5 H2O + 8 Ferricytochrome c <=> 2 Sulfate + 8 Ferrocytochrome c + 10 H+ (R10151). Catalysed by sulfur-oxidizing protein SoxY: SM_b20167.
* 3'-Phosphoadenylyl sulfate => Adenylyl sulfate. 3'-Phosphoadenylyl sulfate + H2O <=> Adenylyl sulfate + Orthophosphate (R00508, EC 3.1.3.7). Catalysed by 3'(2'), 5'-bisphosphate nucleotidase: SM_b21225, cysQ (SMc01952).
* Sulfite => Sulfate. Sulfite + Oxygen + H2O <=> Sulfate + Hydrogen peroxide (R00533, EC 1.8.3.1). Catalysed by sulfite oxidase: SMc04049.
* O-Succinyl-L-homoserine + Hydrogen sulfide => Succinate + L-Homocysteine. O-Succinyl-L-homoserine + Hydrogen sulfide <=> L-Homocysteine + Succinate (R01288, EC 2.5.1.48, 2.5.1.-). Catalysed by cystathionine gamma-synthase: metB (SMc02595); O-succinylhomoserine sulfhydrylase: metZ (SMc02217).
* Thiosulfate => Sulfite. Thiosulfate + Cyanide ion <=> Sulfite + Thiocyanate (R01931, EC 2.8.1.1). Catalysed by thiosulfate/3-mercaptopyruvate sulfurtransferase: thtR (SM_b21549), sseA (SMc01172).
* L-Homoserine => O-Succinyl-L-homoserine. Succinyl-CoA + L-Homoserine <=> CoA + O-Succinyl-L-homoserine (R01777, EC 2.3.1.46). Catalysed by homoserine O-succinyltransferase/O-acetyltransferase: metA (SMc03797).
* Alkanesulfonate => Sulfite. Alkanesulfonate + Reduced FMN + Oxygen <=> Aldehyde + FMN + Sulfite + H2O (R07210, EC 1.14.14.5). Catalysed by FMN reductase: SM_b20573.
* Methanesulfonic acid => Sulfite. Methanesulfonic acid + Reduced FMN + Oxygen <=> FMN + Sulfite + H2O + Formaldehyde (R10206, EC 1.14.14.34, 1.14.14.5). Catalysed by FMN reductase: SM_b20573.

Other genes on the map:
* cysP1 (SMa2069): ABC-type sulfate transport system, periplasmic component [K02048]
* SM_b21133: ABC transporter, periplasmic solute-binding protein [K23163]
* SM_b21132: ABC transporter, permease [K02046]
* cysP2 (SM_b21131): ABC-type sulfate transport system, periplasmic component [K02047]
* cysA2 (SM_b21130): sulfate-transporting ATPase [K02045; EC 7.3.2.3]
* cysA1 (SMa2067): ABC transporter, ATP-binding protein [K02045; EC 7.3.2.3]
* tauA (SM_b21526): ABC transporter, periplasmic solute-binding protein [K15551]
* tauC (SM_b21528): putative taurine uptake ABC transporter permease protein [K15552]
* tauB (SM_b21527): ABC transporter, ATP-binding protein [K10831; EC 7.6.2.7]

Compounds on the reference map, across all species:
Acetate; Succinate; 3'-Phosphoadenylyl sulfate; Adenosine 3',5'-bisphosphate; Sulfate; L-Serine; Acetaldehyde; Sulfur; Sulfite; L-Cysteine; L-Homocysteine; Adenylyl sulfate; Taurine; L-Homoserine; Hydrogen sulfide; Thiosulfate; Methanethiol; Dimethyl sulfide; O-Acetyl-L-serine; O-Succinyl-L-homoserine; Trithionate; Tetrathionate; 2-(Methylthio)ethanesulfonate; S,S-Dimethyl-beta-propiothetin; 3-(Methylthio)propanoate; Dimethyl sulfone; Dimethyl sulfoxide; Methanesulfonic acid; Alkanesulfonate; Polysulfide; 3-(Methylthio)propanoyl-CoA; 3-(Methylthio)acryloyl-CoA

The pathway described above: Sulfur metabolism - Sinorhizobium meliloti 1021
KEGG pathway sme00920
Class: Metabolism > Energy metabolism

Sulfur is an essential element for life and the metabolism of organic sulfur compounds plays an important role in the global sulfur cycle. Sulfur occurs in various oxidation states ranging from +6 in sulfate to -2 in sulfide (H2S). Sulfate reduction can occur in both an energy consuming assimilatory pathway and an energy producing dissimilatory pathway. The assimilatory pathway, which is found in a wide range of organisms, produces reduced sulfur compounds for the biosynthesis of S-containing amino acids and does not lead to direct excretion of sulfide. In the dissimilatory pathway, which is restricted to obligatory anaerobic bacterial and archaeal lineages, sulfate (or sulfur) is the terminal electron acceptor of the respiratory chain producing large quantities of inorganic sulfide. Both pathways start from the activation of sulfate by reaction with ATP to form adenylyl sulfate (APS). In the assimilatory pathway APS is converted to 3'-phosphoadenylyl sulfate (PAPS) and then reduced to sulfite, and sulfite is further reduced to sulfide by the assimilatory sulfite reductase. In the dissimilatory pathway APS is directly reduced to sulfite, and sulfite is further reduced to sulfide by the dissimilatory sulfite reductase. The capacity for oxidation of sulfur is quite widespread among bacteria and archaea, comprising phototrophs and chemolithoautotrophs. The SOX (sulfur-oxidation) system is a well-known sulfur oxidation pathway and is found in both photosynthetic and non-photosynthetic sulfur-oxidizing bacteria. Green sulfur bacteria and purple sulfur bacteria carry out anoxygenic photosynthesis with reduced sulfur compounds such as sulfide and elemental sulfur, as well as thiosulfate (in some species with the SOX system), as the electron donor for photoautotrophic growth. In some chemolithoautotrophic sulfur oxidizers (such as Thiobacillus denitrificans), it has been suggested that dissimilatory sulfur reduction enzymes operate in the reverse direction, forming a sulfur oxidation pathway from sulfite to APS and then to sulfate.

Modules complete in this genome:
* Cysteine biosynthesis, serine => cysteine (M00021)
